I49 (AGStecher/OMM12-Resource): resorcinol degradation
Organism: Limosilactobacillus reuteri
3 reactions and 1 gene.

1. 3-oxoadipate:NAD+ oxidoreductase (rxn02141_c0), EC 1.3.1.32
   H+ + NADH + Maleylacetate → NAD + 3-Oxoadipate  (cytosol)
   Genes: QQR15551_1
   KEGG R02988; MetaNetX MNXR107871

2. 3-oxoadipate:NADP+ oxidoreductase (rxn02142_c0), EC 1.3.1.32
   H+ + NADPH + Maleylacetate → NADP + 3-Oxoadipate  (cytosol)
   Genes: QQR15551_1
   KEGG R02989; MetaNetX MNXR107872

3. maleylacetate reductase (rxn16086_c0), EC 1.3.1.32
   H+ + NADH + 5-Methylmaleylacetate → NAD + 2-Methyl-3-oxoadipate  (cytosol)
   Genes: QQR15551_1